Synthesis and degradation of ketone bodies in Staphylococcus aureus (strain bovine RF122 / ET3-1)
Subsystem of Path2Models BMID000000140216, a genome-scale metabolic model of Staphylococcus aureus (strain bovine RF122 / ET3-1). It holds 2 reactions and 3 genes.
The model assigns no subsystems; reactions are grouped by the KEGG pathway of their KEGG reaction, so a group may be only a fragment of its pathway. Arrows are two-way because the pipeline did not curate directions.

reaction | equation | compartment | EC | gene rule | PMID
acetyl-CoA:acetoacetyl-CoA C-acetyltransferase (thioester-hydrolysing, carboxymethyl-forming) | H(+) + CoA + (3S)-3-hydroxy-3-methylglutaryl-CoA(5-) <-> acetoacetyl-CoA(4-) + H2O + acetyl-CoA(4-) | intracellular | 2.3.3.10, 4.1.3.5 | SAB2420 | -
Acetyl-CoA:acetyl-CoA C-acetyltransferase | CoA + acetoacetyl-CoA(4-) <-> 2 acetyl-CoA(4-) | intracellular | 2.3.1.16, 2.3.1.9 | SAB0304 or SAB0526 | -